KBase model GCF_000185965.1: Thiamine metabolism
Organism: Pseudoxanthomonas suwonensis 11-1
5 reactions and 4 genes.
The model file names no subsystems; reactions are grouped by the subsystem or pathway that their identifiers have in BiGG, VMH, KEGG or MetaCyc, so a group may be only a fragment of its pathway.

reaction | equation | compartment | EC | gene rule | PMID
rxn02484_c0: ATP:4-amino-5-hydroxymethyl-2-methylpyrimidine 5-phosphotransferase | ATP + Toxopyrimidine ⇌ ADP + H+ + 4-Amino-5-phosphomethyl-2-methylpyrimidine | cytosol | 2.7.1.49 | PSESU_RS05135 | -
rxn03108_c0: ATP:4-amino-2-methyl-5-phosphomethylpyrimidine phosphotransferase | ATP + H+ + 4-Amino-5-phosphomethyl-2-methylpyrimidine ⇌ ADP + 4-Amino-2-methyl-5-diphosphomethylpyrimidine | cytosol | 2.7.4.7 | PSESU_RS05135 | -
rxn02305_c0: 2-methyl-4-amino-5-hydroxymethylpyrimidine-diphosphate:4-methyl-5-(2-phosphoethyl)-thiazole 2-methyl-4-aminopyridine-5-methenyltransferase | 4-Methyl-5--2-phosphoethyl-thiazole + 4-Amino-2-methyl-5-diphosphomethylpyrimidine ⇌ PPi + Thiamine phosphate | cytosol | 2.5.1.3 | PSESU_RS13280 | -
rxn00438_c0: ATP:thiamin-phosphate phosphotransferase | ATP + H+ + Thiamine phosphate ⇌ ADP + TPP | cytosol | 2.7.4.16 | PSESU_RS03115 | -
rxn03909_c0: 1-Deoxy-D-xylulose-5-phosphate pyruvate-lyase (carboxylating) | Pyruvate + H+ + Glyceraldehyde3-phosphate → CO2 + 1-deoxy-D-xylulose5-phosphate | cytosol | 2.2.1.7 | PSESU_RS05915 | -

Genes: PSESU_RS13280, PSESU_RS05135, PSESU_RS05915, PSESU_RS03115